Results_IEM_Recon3DStar (opencobra/COBRA.papers): Bile acid synthesis (part 2 of 2)
Organism: Homo sapiens
149 reactions and 53 genes.

80. Bile Acid Coenzyme A: Amino Acid N-Acyltransferase, EC 2.3.1.65
   Glycine + Chenodeoxyglycocholoyl-CoA => CoA + Chenodeoxyglycocholate  (peroxisome)
   Genes: BAAT
   Note: third version analog added as per KEGG NJ

81. Propanoyl Coenzyme A:Acetyl Coenzyme A C-Acyltransferase Bile Acid Biosynthesis, EC 4.2.1.17
   4 H+ + Chenodeoxycholoyl coenzyme a + Propanoyl-CoA => CoA + H2O + 3alpha,7alpha-Dihydroxy-5beta-cholestanoyl-CoA  (peroxisome)
   Genes: (ACAA2 and HADHB) or (HADHB and ACAA1)
   Evidence: PMID 8012501, 8188243

82. Propionyl Coenzyme A C2-Trimethyltridecanoyltransferase, EC 1.5.3.11
   CoA + O2 + 3alpha,7alpha-Dihydroxy-5beta-cholestanoyl-CoA => H2O + Chenodeoxycholoyl coenzyme a + Propanoyl-CoA  (peroxisome)
   Genes: SCP2
   Evidence: PMID 9660774

83. Bile Acid Coenzyme A: Amino Acid N-Acyltransferase, EC 2.3.1.65
   Glycine + Chenodeoxycholoyl coenzyme a => CoA + Chenodeoxyglycocholate  (peroxisome)
   Genes: BAAT
   Note: fourth version analog added in similarity to BAAT1x, BAAT2x NJ

84. Bile Acid-CoA:Amino Acid N-Acyltransferase, EC 5.3.3.8
   Taurine + Chenodeoxycholoyl coenzyme a <=> CoA + Taurochenodeoxycholate  (peroxisome)
   Genes: BAAT
   Evidence: PMID 9660774

85. 3Alpha, 7Alpha, 12Alpha-Trihydroxy-5Beta-Cholest-24-Enoyl Coenzyme A Hydratase
   3alpha,7alpha-Dihydroxy-5beta-cholest-24-enoyl-CoA + H2O => 3alpha,7alpha,24-Trihydroxy-5beta-cholestanoyl-CoA  (peroxisome)
   Genes: HSD17B4
   Evidence: PMID 16288991, 24714172, 1939466, 15772097
   Note: Aromatic l-aminoacid decarboxylase (AADC) deficiency is a neurotransmitter defect leading to a combined deficiency of catecholamines and serotonin. Patients are usually detected in infancy due to developmental delay, hypotonia, and extrapyramidal movements. Diagnosis is based on an abnormal neurotransmitter metabolite profile in CSF and reduced AADC activity in plasma. An elevation of vanillactic acid (VLA) has been described as the only abnormality detected in organic acid analysis (OA) of urine. We report a patient who presented in the neonatal period with lethargy, hypotonia, metabolic acid

86. Very-Long-Chain-Fatty-Acid Coenzyme A Ligase, EC 2.6.1.42
   ATP + CoA + 3alpha,7alpha-Dihydroxy-5beta-cholestanate => 3alpha,7alpha-Dihydroxy-5beta-cholestanoyl-CoA + AMP + Diphosphate  (endoplasmic reticulum)
   Genes: SLC27A2 or SLC27A5
   Evidence: PMID 6933702, 9165094

87. Very-Long-Chain-Fatty-Acid Coenzyme A Ligase
   CoA + ATP + 3alpha,7alpha,12alpha-Trihydroxy-5beta-cholestanoate => 3alpha,7alpha,12alpha-Trihydroxy-5beta-cholestanoyl-CoA + AMP + Diphosphate  (peroxisome)
   Genes: SLC27A2
   Evidence: PMID 12930836, 14624363, 15659399

88. Alpha-Methylacyl Coenzyme A Racemase, EC 5.1.99.4
   3alpha,7alpha,12alpha-Trihydroxy-5beta-cholestanoyl-CoA => 3alpha,7alpha,12alpha-Trihydroxy-5beta-cholestanoyl-CoA(S)  (peroxisome)
   Genes: AMACR or AMACR
   Note: see Russell bile acid biosynthesis review uniprot NJ

89. Acyl-Coenzyme A Oxidase 2, Branched Chain, EC 1.3.3.6
   O2 + FADH2 + 3alpha,7alpha,12alpha-Trihydroxy-5beta-cholestanoyl-CoA(S) => FAD + 2 H2O + 3alpha,7alpha,12alpha-Trihydroxy-5beta-cholest-24-enoyl-CoA  (peroxisome)
   Genes: ACOX2
   Evidence: PMID 11181649
   Note: noted in uniprot to have FAD as cofactor - further reaction specific lit evidence not found to support or contradict, see Baumgart et al PNAS (1996) 93: 13748-13753 NJ

90. Hydroxysteroid (17-Beta) Dehydrogenase 4, EC 1.1.1.27
   H+ + O2 + 3alpha,7alpha,12alpha-Trihydroxy-5beta-cholest-24-enoyl-CoA + NADPH => H2O + NADP+ + 3alpha,7alpha,12alpha-Trihydroxy-5beta-24-oxocholestanoyl-CoA  (peroxisome)
   Genes: HSD17B4
   Evidence: PMID 11673786, 15466942, 7859916

91. Peroxisomal Thiolase 2, EC 1.1.1.14
   CoA + 3alpha,7alpha,12alpha-Trihydroxy-5beta-24-oxocholestanoyl-CoA => Choloyl-CoA(4-) + Propanoyl-CoA  (peroxisome)
   Genes: SCP2
   Evidence: PMID 14965227

92. Bile Acid Coenzyme A: Amino Acid N-Acyltransferase, EC 2.3.1.65
   Glycine + Choloyl-CoA(4-) => CoA + Glycocholate  (peroxisome)
   Genes: BAAT
   Note: glycine or taurine as substrates, produces glycocholic or taurocholic acids respectively NJ

93. Bile Acid Coenzyme A: Amino Acid N-Acyltransferase, EC 2.3.1.65
   Choloyl-CoA(4-) + Taurine => CoA + Taurocholic acid  (peroxisome)
   Genes: BAAT
   Note: glycine or taurine as substrates, produces glycocholic or taurocholic acids respectively NJ

94. (24R, 25R)-3Alpha, 7Alpha, 12Alpha, 24-Tetrahydroxy-5Beta-Cholestanoyl- Coenzyme A Hydro-Lyase Bile Acid Biosynthesis, EC 4.2.1.17
   H2O + 3alpha,7alpha,12alpha-Trihydroxy-5beta-cholest-24-enoyl-CoA => 3alpha,7alpha,12alpha,24-Tetrahydroxy-5beta-cholestanoyl-CoA  (peroxisome)
   Genes: HSD17B4
   Evidence: PMID 8012501, 8188243

95. Hydroxysteroid (17-Beta) Dehydrogenase 4 Bile Acid Biosynthesis, EC 1.1.1.211
   NAD+ + 3alpha,7alpha,12alpha,24-Tetrahydroxy-5beta-cholestanoyl-CoA => H+ + NADH + 3alpha,7alpha,12alpha-Trihydroxy-5beta-24-oxocholestanoyl-CoA  (peroxisome)
   Genes: HSD17B4
   Evidence: PMID 10231530, 10329704, 1550553, 1651711, 7150615, 8188243, 8687463, 9553139

96. Acyl-Coenzyme A Dehydrogenase Family, Member 9 Bile Acid Biosynthesis, EC 4.2.1.17
   O2 + 3alpha,7alpha,12alpha-Trihydroxy-5beta-cholestanoyl-CoA => Hydrogen peroxide + 3alpha,7alpha,12alpha-Trihydroxy-5beta-cholest-24-enoyl-CoA  (peroxisome)
   Genes: ACAD9
   Evidence: PMID 8012501, 8188243

97. Very-Long-Chain-Fatty-Acid Coenzyme A Ligase
   ATP + CoA + 3alpha,7alpha,12alpha-Trihydroxy-5beta-cholestanoate => 3alpha,7alpha,12alpha-Trihydroxy-5beta-cholestanoyl-CoA + AMP + Diphosphate  (endoplasmic reticulum)
   Genes: SLC27A2
   Evidence: PMID 8392061
   Note: This reaction takes place in skin and needs body temperature based on Vitamins, G.F.M. Ball,2004, Blackwell publishing, 1st ed (book) pg.194 IT

98. Xanthosine-5-Phosphate:Ammonia Ligase (AMP-Forming), EC 3.1.3.1
   Ammonium + ATP + Xanthosine 5'-phosphate => 2 H+ + AMP + Diphosphate + GMP  (cytosol)
   Genes: GMPS
   Evidence: PMID 1730777, 3042787

99. Cholate:Coa Ligase (AMP-Forming) Bile Acid Biosynthesis, EC 1.2.1.5
   ATP + CoA + Cholate c => AMP + Diphosphate + Choloyl-CoA(4-)  (endoplasmic reticulum)
   Genes: SLC27A5
   Evidence: PMID 17379813, 18621017

100. Choloyl Coenzyme A:Glycine N-Choloyltransferase Bile Acid Biosynthesis, EC 1.3.99.12
   Glycine + Choloyl-CoA(4-) <=> CoA + Glycocholate  (cytosol)
   Genes: BAAT
   Evidence: PMID 6401712

101. GCASULT
   3'-Phosphoadenylyl sulfate + Glycocholate => H+ + Adenosine 3',5'-bisphosphate + Glycocholic acid 3-sulfate  (cytosol)
   Genes: SULT2A1
   Note: ABC transport for very long chain fatty acids

102. Choloyl Coenzyme A:Glycine N-Choloyltransferase Bile Acid Biosynthesis, EC 2.3.1.168
   Taurine C2H7NO3S + Choloyl-CoA(4-) <=> CoA + Taurocholic acid C26H45NO7S  (cytosol)
   Genes: BAAT
   Evidence: PMID 1943690

103. TCASULT
   3'-Phosphoadenylyl sulfate + Taurocholic acid C26H45NO7S => H+ + Adenosine 3',5'-bisphosphate + Taurocholic acid 3-sulfate  (cytosol)
   Genes: SULT2A1
   Evidence: PMID 10998465
   Note: Lipids, retinyl palmitate, squalene and non-cholesterol sterols were measured at baseline and after 3, 4, 6, 9, 12 and 24 h postprandially in plasma, chylomicron, VLDL and VLDL bottom and, in six randomly chosen subjects, also in IDL, LDL and HDL. In the fasting samples, squalene was mainly transported in LDL and HDL, whereas in squalene-supplemented postprandium most of squalene was carried in the triglyceride-rich lipoproteins. Postprandial squalene and retinyl palmitate curves closely resembled each other. After the squalene-enriched dietary fat load, squalene was significantly increased co

104. Chenodeoxycholate:Coa Ligase (AMP-Forming) Bile Acid Biosynthesis, EC 1.3.1.38
   ATP + CoA + Chenodeoxycholate => AMP + Diphosphate + Chenodeoxycholoyl coenzyme a  (endoplasmic reticulum)
   Genes: SLC27A5 or SLC27A2
   Evidence: PMID 12654921

105. Palmitoyl Coenzyme A Hydrolase, EC 5.3.3.1
   H2O + Choloyl-CoA(4-) => H+ + CoA + Cholate c  (cytosol)
   Genes: ACOT6 or ACOT1 or BAAT or ACOT8
   Evidence: PMID 10599696, 11067870, 11454857, 1401999

106. RE2112C, EC 2.7.1.68
   H2O + NADP+ + Cholate c => O2 + H+ + NADPH + Deoxycholate  (cytosol)
   Evidence: PMID 10231032, 10358929, 11493657, 9211928
   Note: IT - fixed proton

107. Cholate- Coenzyme A Ligase, EC 3.2.1.31
   ATP + CoA + Deoxycholate => AMP + Diphosphate + Deoxycholoyl-CoA  (cytosol)
   Evidence: PMID 10191290

108. Bile Acid-CoA:Amino Acid N-Acyltransferase, EC 1.14.13.67
   Taurine C2H7NO3S + Deoxycholoyl-CoA <=> H+ + CoA + Taurodeoxycholate  (cytosol)
   Genes: BAAT
   Evidence: PMID 9660774

109. TDCASULT
   3'-Phosphoadenylyl sulfate + Taurodeoxycholate => H+ + Adenosine 3',5'-bisphosphate + Taurodeoxycholic acid 3-sulfate  (cytosol)
   Genes: SULT2A1
   Evidence: PMID 9685390, 11306651
   Note: evidenced for carnitine and acetyl carnitine. evidenced in mouse colon, for carnitine, propionylcarnitine and acetylcarnitine

110. Glycodeoxycholate Amidohydrolase
   H+ + Glycine + Deoxycholate <=> H2O + Glycodeoxycholic Acid  (cytosol)
   Note: No evidence found for such reaction, added for resolving deadend

111. GDCASULT
   3'-Phosphoadenylyl sulfate + Glycodeoxycholic Acid => H+ + Adenosine 3',5'-bisphosphate + Glycodeoxycholic acid 3-sulfate  (cytosol)
   Genes: SULT2A1
   Evidence: PMID 15290871
   Note: Our studies indicate that several sex-steroid hormones are substrates for P-gp-mediated transport and are also able to induce P-gp expression at both the protein and mRNA level in vitro. Stimulation of P-gp ATPase catalytic activity by steroid hormones was also observed, suggesting physical interactions and identifying a need for further investigations to understand the in vivo effects of endogenous and synthetic steroid hormones on the expression and function of P-gp.

112. 3DHDCAS, EC 3.6.3.44, 3.6.3.1
   O2 + H+ + NADPH + Deoxycholate => 2 H2O + NADP+ + 3-dehydro-Deoxycholate  (cytosol)
   Genes: CYP3A4
   Evidence: PMID 10856719
   Note: vescicular transport of phospholipids into the cell

113. DCA24GSc
   UDP-D-glucuronate + Deoxycholate => UDP + Deoxycholic acid-24glucuronide, CDA-24G  (cytosol)
   Genes: UGT2B7 or UGT2A1
   Evidence: PMID 20388489, 18628202, 11446442, 10428973
   Note: vescicular transport of phospholipids into the cell

114. DCA3GSc, EC 3.1.2.2
   UDP-D-glucuronate + Deoxycholate => UDP + Deoxycholic acid-3glucuronide, CDA-3G  (cytosol)
   Genes: UGT2B7 or UGT2A1
   Evidence: PMID 11755680
   Note: Acyl-CoA thioesterases are a group of enzymes that catalyze the hydrolysis of acyl-CoAs to the free fatty acid and coenzyme A (CoASH), providing the potential to regulate intracellular levels of acyl-CoAs, free fatty acids and CoASH. These enzymes are localized in almost all cellular compartments such as endoplasmic reticulum, cytosol, mitochondrial and peroxisomes. Acyl-CoA thioesterases are highly regulated by peroxisome proliferator-activated receptors (PPARs), and other nutritional factors, which has led to the conclusion that they are involved in lipid metabolism. Cellular locations of th

115. DCASULT
   3'-Phosphoadenylyl sulfate + Deoxycholate => H+ + Adenosine 3',5'-bisphosphate + Deoxycholic acid 3-sulfate  (cytosol)
   Genes: SULT2A1
   Evidence: PMID 10856719
   Note: vescicular transport of phospholipids into the cell

116. 3DHCAS, EC 3.6.3.44, 3.6.3.1
   O2 + H+ + NADPH + Cholate c => 2 H2O + NADP+ + 3-Dehydrocholic acid; 3oxo-7alpha,12alpha-Dihydroxy-5beta-cholan-24-oic acid  (cytosol)
   Genes: CYP3A4
   Evidence: PMID 10856719
   Note: vescicular transport of phospholipids into the cell

117. CA24GSc, EC 3.6.3.44
   Cholate c + UDP-D-glucuronate => UDP + Cholic acid-24glucuronide, CA-24G  (cytosol)
   Genes: UGT2A1
   Evidence: PMID 11581500, 10856719, 9885294
   Note: When situated in a membrane, sphingolipids first of all can diffuse as monomers in four directions. If we do not take into account the motions of the entire molecule that do not result in transport, like the rotation around their longitudinal axis and the wobble (279), sphingolipids can diffuse laterally in the two-dimensional plane of the membrane; they can diffuse out of the membrane into the aqueous phase, and they can flip across the membrane into the opposite lipid monolayer.18 Of these movements, only diffusion out of the membrane may result in transport between cellular organelles. The 

118. CASULT, EC 3.6.3.44
   3'-Phosphoadenylyl sulfate + Cholate c => H+ + Adenosine 3',5'-bisphosphate + Cholic acid 3-sulfate  (cytosol)
   Genes: SULT2A1
   Evidence: PMID 11581500, 10856719, 9885294
   Note: When situated in a membrane, sphingolipids first of all can diffuse as monomers in four directions. If we do not take into account the motions of the entire molecule that do not result in transport, like the rotation around their longitudinal axis and the wobble (279), sphingolipids can diffuse laterally in the two-dimensional plane of the membrane; they can diffuse out of the membrane into the aqueous phase, and they can flip across the membrane into the opposite lipid monolayer.18 Of these movements, only diffusion out of the membrane may result in transport between cellular organelles. The 

119. RE2112R
   H2O + NADP+ + Cholate c => O2 + H+ + NADPH + Deoxycholate  (endoplasmic reticulum)
   Genes: CYP7A1
   Evidence: PMID 11585048, 12023533, 12060782

120. DCA24GSr
   UDP-D-glucuronate + Deoxycholate => UDP C9H11N2O12P2 + Deoxycholic acid-24glucuronide, CDA-24G  (endoplasmic reticulum)
   Genes: UGT2B7 or UGT2A1
   Evidence: PMID 24653705, 9831619, 5555776, 23104810
   Note: ABC transport for very long chain fatty acids

121. DCA3GSr
   UDP-D-glucuronate + Deoxycholate => UDP C9H11N2O12P2 + Deoxycholic acid-3glucuronide, CDA-3G  (endoplasmic reticulum)
   Genes: UGT2B7 or UGT2A1
   Evidence: PMID 20388489, 18628202, 11446442, 10428973
   Note: vescicular transport of phospholipids into the cell

122. RE2636C, EC 2.1.1.6
   O2 + H+ + NADPH + Lithocholate => H2O + NADP+ + Deoxycholate  (cytosol)
   Evidence: PMID 11821057, 7743212

123. RE2636R
   O2 + H+ + NADPH + Lithocholate => H2O + NADP+ + Deoxycholate  (endoplasmic reticulum)
   Genes: CYP8B1
   Evidence: PMID 11585048, 12023533

124. Bile Acid-CoA:Amino Acid N-Acyltransferase, EC 5.1.99.4
   ATP + Taurine C2H7NO3S + Lithocholate => H+ + AMP + Diphosphate + Taurolithocholate  (cytosol)
   Genes: BAAT
   Evidence: PMID 10709654, 11060344, 11864182

125. Taurolithocholic Acid 3-Sulfate
   3'-Phosphoadenylyl sulfate + Taurolithocholate => H+ + Adenosine 3',5'-bisphosphate + 2-[(4R)-4-[(1S,2S,5R,7R,10R,11S,14R,15R)-2,15-dimethyl-5-(sulfonatooxy)tetracyclo[8.7.0.0^{2,7}.0^{11,15}]heptadecan-14-yl]pentanamido]ethane-1-sulfonate  (cytosol)
   Genes: SULT2A1
   Evidence: PMID 11375750
   Note: The findings demonstrate that most of the flavonoids studied become glucuronidated on absorption through the jejunum (and ileum), and this occurs after first being deglycosylated in the case of administered natural flavonoid glycosides [49]. The understanding of the biotransformation of flavonoids in the small intestine and the liver and that of their absorbed colonic metabolites is crucial for their bioactivity. The most common routes of metabolism are likely to be oxidation, reduction or hydrolysis, followed by conjugation reactions, or several competing pathways. Conjugation of hydroxyl gro

126. Bile Acid-CoA:Amino Acid N-Acyltransferase, EC 5.1.99.4
   ATP + Taurine + Lithocholate => H+ + AMP + Diphosphate + Taurolithocholate  (peroxisome)
   Genes: BAAT
   Evidence: PMID 10709654, 11060344, 11864182

127. Bile Acid-CoA:Amino Acid N-Acyltransferase, EC 1.14.13.67
   ATP + Glycine + Lithocholate => H+ + AMP + Diphosphate + Glycolithocholate  (cytosol)
   Genes: BAAT
   Evidence: PMID 9660774

128. Formation of Sulfoglycolithocholate
   3'-Phosphoadenylyl sulfate + Glycolithocholate => H+ + Adenosine 3',5'-bisphosphate + Sulfoglycolithocholate(2-)  (cytosol)
   Genes: SULT2A1
   Note: transport of long chain fatty acids by diffusion

129. Propanoyl Coenzyme A C-Acyltransferase
   CoA + 3alpha,7alpha,12alpha-Trihydroxy-5beta-24-oxocholestanoyl-CoA => Propanoyl-CoA + Choloyl-CoA(4-)  (mitochondrion)
   Genes: ACAA1 or SCP2 or MYO5B
   Note: Added during debugging the metabolomic data sets, to enable their uptake by kidney only, and not other organs.

130. Palmitoyl Coenzyme A Hydrolase, EC 6.2.1.7
   H2O + Propanoyl-CoA => H+ + CoA + Propionate (n-C3:0)  (mitochondrion)
   Genes: ACOT2 or ACOT7
   Evidence: PMID 6639941

131. Cholesterol 25-Hydroxylase
   O2 + H+ + NADPH + Chsterol c => H2O + NADP+ + 27-Hydroxycholesterol  (cytosol)
   Genes: CH25H
   Note: no evidence found for such a transport reactions, diffusion is assumed. Dectected in saliva and urine (HMDB00317).

132. RE1803C, EC 1.14.13.67
   O2 + H+ + NADPH + 27-Hydroxycholesterol => H2O + NADP+ + 7-alpha,27-Dihydroxycholesterol  (cytosol)
   Evidence: PMID 1449532, 9380738

133. Cholest-5-Ene-3Beta, 7Alpha-Diol 3Beta-Dehydrogenase
   NAD+ + 7-alpha,27-Dihydroxycholesterol => H+ + NADH + 7Alpha,26-Dihydroxycholest-4-En-3-One  (cytosol)
   Genes: HSD3B7
   Evidence: PMID 16288991, 24714172, 1939466, 15772097
   Note: Aromatic l-aminoacid decarboxylase (AADC) deficiency is a neurotransmitter defect leading to a combined deficiency of catecholamines and serotonin. Patients are usually detected in infancy due to developmental delay, hypotonia, and extrapyramidal movements. Diagnosis is based on an abnormal neurotransmitter metabolite profile in CSF and reduced AADC activity in plasma. An elevation of vanillactic acid (VLA) has been described as the only abnormality detected in organic acid analysis (OA) of urine. We report a patient who presented in the neonatal period with lethargy, hypotonia, metabolic acid

134. 7Alpha-Hydroxycholest-4-En-3-One 12Alpha-Hydroxylase
   O2 + H+ + NADPH + 7Alpha,26-Dihydroxycholest-4-En-3-One => H2O + NADP+ + 7Alpha,12Alpha,26-Trihydroxycholest-4-En-3-One  (cytosol)
   Genes: CYP8B1
   Evidence: PMID 16288991, 24714172, 1939466, 15772097
   Note: Aromatic l-aminoacid decarboxylase (AADC) deficiency is a neurotransmitter defect leading to a combined deficiency of catecholamines and serotonin. Patients are usually detected in infancy due to developmental delay, hypotonia, and extrapyramidal movements. Diagnosis is based on an abnormal neurotransmitter metabolite profile in CSF and reduced AADC activity in plasma. An elevation of vanillactic acid (VLA) has been described as the only abnormality detected in organic acid analysis (OA) of urine. We report a patient who presented in the neonatal period with lethargy, hypotonia, metabolic acid

135. Delta4-3-Oxosteroid 5Beta-Reductase
   H+ + NADPH + 7Alpha,12Alpha,26-Trihydroxycholest-4-En-3-One => NADP+ + 5Beta-Cholestan-7Alpha,12Alpha,27-Triol-3-One  (cytosol)
   Genes: AKR1D1
   Evidence: PMID 16288991, 24714172, 1939466, 15772097
   Note: Aromatic l-aminoacid decarboxylase (AADC) deficiency is a neurotransmitter defect leading to a combined deficiency of catecholamines and serotonin. Patients are usually detected in infancy due to developmental delay, hypotonia, and extrapyramidal movements. Diagnosis is based on an abnormal neurotransmitter metabolite profile in CSF and reduced AADC activity in plasma. An elevation of vanillactic acid (VLA) has been described as the only abnormality detected in organic acid analysis (OA) of urine. We report a patient who presented in the neonatal period with lethargy, hypotonia, metabolic acid

136. 3Alpha-Hydroxysteroid 3-Dehydrogenase (Si-Specific)
   H+ + NADPH + 5Beta-Cholestan-7Alpha,12Alpha,27-Triol-3-One => NADP+ + 3alpha,7alpha,12alpha,26-Tetrahydroxy-5beta-cholestane  (cytosol)
   Genes: AKR1C4
   Note: No evidence found for such reaction, added for resolving deadend

137. Delta4-3-Oxosteroid 5Beta-Reductase
   H+ + NADPH + 7Alpha,26-Dihydroxycholest-4-En-3-One => NADP+ + 7Alpha,26-Dihydroxy-5Beta-Cholestan-3-One  (cytosol)
   Genes: AKR1D1
   Note: No evidence found for such reaction, added for resolving deadend

138. 3Alpha-Hydroxysteroid 3-Dehydrogenase (Si-Specific), EC 1.1.1.27
   H+ + NADPH + 7Alpha,26-Dihydroxy-5Beta-Cholestan-3-One => NADP+ + 3alpha,7alpha,26-Trihydroxy-5beta-cholestane  (cytosol)
   Genes: AKR1C4
   Evidence: PMID 1429566
   Note: A common clinical finding in maple syrup urine disease (MSUD) is increased concentrations in plasma and urine of valine, leucine, and isoleucine and their branched chain 2-keto- and 2-hydroxy acid metabolites. This is the result of partial, intermittent, or complete loss of activity of one or more components making up the branched chain 2-ketoacid dehydrogenase (BCKD) complex. Restricted oxidative decarboxylation of 2-ketoisovaleric, 2-ketoisocaproic, and 2-keto-3-methylvaleric acids to isobutyryl-CoA, isovaleryl-CoA, and 2-methylbutyryl-CoA, respectively, causes the accumulation of these 2-ke

139. 3DHLCAS, EC 3.6.3.1
   O2 + H+ + NADPH + Lithocholate => 2 H2O + NADP+ + 3-dehydro-Lithocholate  (cytosol)
   Genes: CYP3A4
   Evidence: PMID 10856719
   Note: vescicular transport of phospholipids into the cell

140. CA24GSr, EC 3.6.3.44
   UDP-D-glucuronate + Cholate c => UDP C9H11N2O12P2 + Cholic acid-24glucuronide, CA-24G  (endoplasmic reticulum)
   Genes: UGT2A1
   Evidence: PMID 11581500, 10856719, 9885294
   Note: When situated in a membrane, sphingolipids first of all can diffuse as monomers in four directions. If we do not take into account the motions of the entire molecule that do not result in transport, like the rotation around their longitudinal axis and the wobble (279), sphingolipids can diffuse laterally in the two-dimensional plane of the membrane; they can diffuse out of the membrane into the aqueous phase, and they can flip across the membrane into the opposite lipid monolayer.18 Of these movements, only diffusion out of the membrane may result in transport between cellular organelles. The 

141. CDCA24GSr, EC 3.6.3.44
   UDP-D-glucuronate + Chenodeoxycholate => UDP C9H11N2O12P2 + Chenodeoxycholic acid-24glucuronide, CDCA-24G  (endoplasmic reticulum)
   Genes: UGT1A3 or UGT2A1 or UGT2A3
   Evidence: PMID 11581500, 10856719, 9885294
   Note: When situated in a membrane, sphingolipids first of all can diffuse as monomers in four directions. If we do not take into account the motions of the entire molecule that do not result in transport, like the rotation around their longitudinal axis and the wobble (279), sphingolipids can diffuse laterally in the two-dimensional plane of the membrane; they can diffuse out of the membrane into the aqueous phase, and they can flip across the membrane into the opposite lipid monolayer.18 Of these movements, only diffusion out of the membrane may result in transport between cellular organelles. The 

142. CDCA3GSr
   UDP-D-glucuronate + Chenodeoxycholate => UDP C9H11N2O12P2 + Chenodeoxycholic acid-3glucuronide, CDCA-3G  (endoplasmic reticulum)
   Genes: UGT2B7 or UGT2A1 or UGT2A3
   Evidence: PMID 16573641
   Note: no evidence found for such reaction, but detected in urine (HMDB59655)

143. HCA24GSr
   UDP-D-glucuronate + Hyocholic acid; gamma-Muricholate => UDP C9H11N2O12P2 + Hyocholic acid-24glucuronide, HCA-24G  (endoplasmic reticulum)
   Genes: UGT2B7 or UGT2A1 or UGT2A3
   Evidence: PMID 10998465
   Note: Lipids, retinyl palmitate, squalene and non-cholesterol sterols were measured at baseline and after 3, 4, 6, 9, 12 and 24 h postprandially in plasma, chylomicron, VLDL and VLDL bottom and, in six randomly chosen subjects, also in IDL, LDL and HDL. In the fasting samples, squalene was mainly transported in LDL and HDL, whereas in squalene-supplemented postprandium most of squalene was carried in the triglyceride-rich lipoproteins. Postprandial squalene and retinyl palmitate curves closely resembled each other. After the squalene-enriched dietary fat load, squalene was significantly increased co

144. HCA6GSr
   UDP-D-glucuronate + Hyocholic acid; gamma-Muricholate => UDP C9H11N2O12P2 + Hyocholic acid-6glucuronide, HCA-6G  (endoplasmic reticulum)
   Genes: UGT2B4 or UGT2B7
   Evidence: PMID 15290871
   Note: Our studies indicate that several sex-steroid hormones are substrates for P-gp-mediated transport and are also able to induce P-gp expression at both the protein and mRNA level in vitro. Stimulation of P-gp ATPase catalytic activity by steroid hormones was also observed, suggesting physical interactions and identifying a need for further investigations to understand the in vivo effects of endogenous and synthetic steroid hormones on the expression and function of P-gp.

145. LCA24GSc
   UDP-D-glucuronate + Lithocholate => UDP + Lithocholic acid-24glucuronide, CDCA-24G  (cytosol)
   Genes: UGT1A3 or UGT2B7 or UGT2A1 or UGT2A3
   Evidence: PMID 12883891, 16648665
   Note: Uniport transport for histamine, also possibly used for methyl-histamine transport ("solute carrier family 22 (organic cation transporter), member 2 - Polyspecific organic cation transporters in the liver, kidney, intestine, and other organs are critical for elimination of many endogenous small organic cations as well as a wide array of drugs and environmental toxins. This gene is one of three similar cation transporter genes located in a cluster on chromosome 6. The encoded protein contains twelve putative transmembrane domains and is a plasma integral membrane protein. It is found primarily 

146. LCA24GSr
   UDP-D-glucuronate + Lithocholate => UDP C9H11N2O12P2 + Lithocholic acid-24glucuronide, CDCA-24G  (endoplasmic reticulum)
   Genes: UGT1A3 or UGT2B7 or UGT2A1 or UGT2A3
   Evidence: PMID 15290871, 11105986
   Note: Our studies indicate that several sex-steroid hormones are substrates for P-gp-mediated transport and are also able to induce P-gp expression at both the protein and mRNA level in vitro. Stimulation of P-gp ATPase catalytic activity by steroid hormones was also observed, suggesting physical interactions and identifying a need for further investigations to understand the in vivo effects of endogenous and synthetic steroid hormones on the expression and function of P-gp. Transport mechsniam similar to estrone-sulphate is assumed.

147. LCA3GSc
   UDP-D-glucuronate + Lithocholate => UDP + Lithocholic acid-3glucuronide, CDCA-3G  (cytosol)
   Genes: UGT2B7 or UGT2A1 or UGT2A3
   Evidence: PMID 20705604
   Note: ABCG2 strongly interacts with heme, hemin, PPIX, ZnPPIX, CoPPIX, and much less efficiently with pheophorbide a, but not with vitamin B12."

148. LCA3GSr
   UDP-D-glucuronate + Lithocholate => UDP C9H11N2O12P2 + Lithocholic acid-3glucuronide, CDCA-3G  (endoplasmic reticulum)
   Genes: UGT2B7 or UGT2A1 or UGT2A3
   Evidence: PMID 24653705, 23609145
   Note: Tests different folic acid deriviatives for rescue potential, however only 5-methyltetrahydrofolic acid not the actual metabolite.

149. LCASULT
   3'-Phosphoadenylyl sulfate + Lithocholate => H+ + Adenosine 3',5'-bisphosphate + Lithocholic acid 3-sulfate  (cytosol)
   Genes: SULT2A1
   Evidence: PMID 10998465
   Note: Lipids, retinyl palmitate, squalene and non-cholesterol sterols were measured at baseline and after 3, 4, 6, 9, 12 and 24 h postprandially in plasma, chylomicron, VLDL and VLDL bottom and, in six randomly chosen subjects, also in IDL, LDL and HDL. In the fasting samples, squalene was mainly transported in LDL and HDL, whereas in squalene-supplemented postprandium most of squalene was carried in the triglyceride-rich lipoproteins. Postprandial squalene and retinyl palmitate curves closely resembled each other. After the squalene-enriched dietary fat load, squalene was significantly increased co